A KEGG organism pathway
Organism: Providencia stuartii 2017-45-35 (Prokaryotes > Bacteria > Enterobacteria > Providencia)
Projected from a reference pathway through KEGG orthologs, so not all of it need apply to this organism.

[Reaction sequence 1]
1. Chorismate <=> Isochorismate (R01717, EC 5.4.4.2). Catalysed by menaquinone-specific isochorismate synthase: OI982_21050.
2. Isochorismate => 2-Succinyl-5-enolpyruvyl-6-hydroxy-3-cyclohexene-1-carboxylate. Isochorismate + 2-Oxoglutarate <=> 2-Succinyl-5-enolpyruvyl-6-hydroxy-3-cyclohexene-1-carboxylate + CO2 (R08165, EC 2.2.1.9). Catalysed by 2-succinyl-5-enolpyruvyl-6-hydroxy-3-cyclohexene-1-carboxylate synthase: menD (OI982_21055).
3. 2-Succinyl-5-enolpyruvyl-6-hydroxy-3-cyclohexene-1-carboxylate => (1R,6R)-6-Hydroxy-2-succinylcyclohexa-2,4-diene-1-carboxylate. 2-Succinyl-5-enolpyruvyl-6-hydroxy-3-cyclohexene-1-carboxylate <=> (1R,6R)-6-Hydroxy-2-succinylcyclohexa-2,4-diene-1-carboxylate + Pyruvate (R08166, EC 4.2.99.20). Catalysed by 2-succinyl-6-hydroxy-2,4-cyclohexadiene-1-carboxylate synthase: menH (OI982_21060).
4. (1R,6R)-6-Hydroxy-2-succinylcyclohexa-2,4-diene-1-carboxylate => 2-Succinylbenzoate. 2-Succinylbenzoate + H2O <=> (1R,6R)-6-Hydroxy-2-succinylcyclohexa-2,4-diene-1-carboxylate (R04031, EC 4.2.1.113). Catalysed by o-succinylbenzoate synthase: menC (OI982_21070).
5. 2-Succinylbenzoate => 2-Succinylbenzoyl-CoA. ATP + 2-Succinylbenzoate + CoA <=> AMP + Diphosphate + 2-Succinylbenzoyl-CoA (R04030, EC 6.2.1.26). Catalysed by o-succinylbenzoate---CoA ligase: menE (OI982_21075).
6. 2-Succinylbenzoyl-CoA <=> 1,4-Dihydroxy-2-naphthoyl-CoA. 2-Succinylbenzoyl-CoA <=> 1,4-Dihydroxy-2-naphthoyl-CoA + H2O (R07263, EC 4.1.3.36). Catalysed by naphthoate synthase: menB (OI982_21065).
7. 1,4-Dihydroxy-2-naphthoyl-CoA => 1,4-Dihydroxy-2-naphthoate. 1,4-Dihydroxy-2-naphthoyl-CoA + H2O <=> 1,4-Dihydroxy-2-naphthoate + CoA (R07262, EC 3.1.2.28). Catalysed by 1,4-dihydroxy-2-naphthoyl-CoA hydrolase: menI (OI982_03865).
8. 1,4-Dihydroxy-2-naphthoate + all-trans-Polyprenyl diphosphate => Demethylmenaquinol. all-trans-Polyprenyl diphosphate + 1,4-Dihydroxy-2-naphthoate <=> Demethylmenaquinol + Diphosphate + CO2 (R10757, EC 2.5.1.74). Catalysed by 1,4-dihydroxy-2-naphthoate polyprenyltransferase: OI982_12120.
9. Demethylmenaquinol => Menaquinol. Demethylmenaquinol + S-Adenosyl-L-methionine <=> Menaquinol + S-Adenosyl-L-homocysteine (R09736, EC 2.1.1.163). Catalysed by demethylmenaquinone methyltransferase / 2-methoxy-6-polyprenyl-1,4-benzoquinol methylase: ubiE (OI982_15375).

[Reaction sequence 2]
1. Chorismate <=> 4-Hydroxybenzoate. 4-Hydroxybenzoate + Pyruvate <=> Chorismate (R01302, EC 4.1.3.40). Catalysed by chorismate lyase: ubiC (OI982_14755).
2. 4-Hydroxybenzoate + all-trans-Polyprenyl diphosphate => 4-Hydroxy-3-polyprenylbenzoate. all-trans-Polyprenyl diphosphate + 4-Hydroxybenzoate <=> 4-Hydroxy-3-polyprenylbenzoate + Diphosphate (R05000, EC 2.5.1.39). Catalysed by 4-hydroxybenzoate polyprenyltransferase: ubiA (OI982_14760).
3. 4-Hydroxy-3-polyprenylbenzoate => 2-Polyprenylphenol. 2-Polyprenylphenol + CO2 <=> 4-Hydroxy-3-polyprenylbenzoate (R04985, EC 4.1.1.98). Catalysed by 4-hydroxy-3-polyprenylbenzoate decarboxylase: ubiD (OI982_15415); flavin prenyltransferase: OI982_20880.
4. 2-Polyprenylphenol => 2-Polyprenyl-6-hydroxyphenol. 2-Polyprenylphenol + NADPH + H+ + Oxygen <=> 2-Polyprenyl-6-hydroxyphenol + NADP+ + H2O (R08768, EC 1.14.13.240). Catalysed by 2-polyprenylphenol 6-hydroxylase: ubiI (OI982_19835).
5. 2-Polyprenyl-6-hydroxyphenol => 2-Polyprenyl-6-methoxyphenol. 2-Polyprenyl-6-hydroxyphenol + S-Adenosyl-L-methionine <=> 2-Polyprenyl-6-methoxyphenol + S-Adenosyl-L-homocysteine (R08769, EC 2.1.1.222). Catalysed by 2-polyprenyl-6-hydroxyphenyl methylase / 3-demethylubiquinone-9 3-methyltransferase: ubiG (OI982_21115).
6. 2-Polyprenyl-6-methoxyphenol => 2-Methoxy-6-all-trans-polyprenyl-1,4-benzoquinol. 2-Polyprenyl-6-methoxyphenol + Oxygen <=> 2-Methoxy-6-all-trans-polyprenyl-1,4-benzoquinol + H2O (R12658, EC 1.14.13.-). Catalysed by 2-octaprenyl-6-methoxyphenol hydroxylase: ubiH (OI982_19830).
7. 2-Methoxy-6-all-trans-polyprenyl-1,4-benzoquinol => 5-Methoxy-2-methyl-3-(all-trans-polyprenyl)benzene-1,4-diol. S-Adenosyl-L-methionine + 2-Methoxy-6-all-trans-polyprenyl-1,4-benzoquinol <=> S-Adenosyl-L-homocysteine + 5-Methoxy-2-methyl-3-(all-trans-polyprenyl)benzene-1,4-diol (R09737, EC 2.1.1.201). Catalysed by demethylmenaquinone methyltransferase / 2-methoxy-6-polyprenyl-1,4-benzoquinol methylase: ubiE.
8. 5-Methoxy-2-methyl-3-(all-trans-polyprenyl)benzene-1,4-diol => 3-Demethylubiquinol. 5-Methoxy-2-methyl-3-(all-trans-polyprenyl)benzene-1,4-diol + Reduced acceptor + Oxygen <=> 3-Demethylubiquinol + Acceptor + H2O (R12067, EC 1.14.99.60). Catalysed by 3-demethoxyubiquinol 3-hydroxylase: ubiF (OI982_07300).
9. 3-Demethylubiquinol => Ubiquinol. S-Adenosyl-L-methionine + 3-Demethylubiquinol <=> S-Adenosyl-L-homocysteine + Ubiquinol (R12657, EC 2.1.1.64). Catalysed by 2-polyprenyl-6-hydroxyphenyl methylase / 3-demethylubiquinone-9 3-methyltransferase: ubiG.

[Further reactions]
  Links 2-Polyprenyl-3-methyl-6-methoxy-1,4-benzoquinone and 2-Polyprenyl-3-methyl-5-hydroxy-6-methoxy-1,4-benzoquinone. 2-Polyprenyl-3-methyl-6-methoxy-1,4-benzoquinone + Reduced acceptor + Oxygen <=> 2-Polyprenyl-3-methyl-5-hydroxy-6-methoxy-1,4-benzoquinone + Acceptor + H2O (R08775, EC 1.14.13.-). Catalysed by 3-demethoxyubiquinol 3-hydroxylase: ubiF.
  2-Polyprenyl-6-methoxyphenol + Oxygen <=> 2-Polyprenyl-6-methoxy-1,4-benzoquinone + H2O (R08773, EC 1.14.13.-). Catalysed by 2-octaprenyl-6-methoxyphenol hydroxylase: ubiH.
  2-Polyprenyl-6-methoxy-1,4-benzoquinone + S-Adenosyl-L-methionine <=> 2-Polyprenyl-3-methyl-6-methoxy-1,4-benzoquinone + S-Adenosyl-L-homocysteine (R08774). Catalysed by demethylmenaquinone methyltransferase / 2-methoxy-6-polyprenyl-1,4-benzoquinol methylase: ubiE.

This pathway is Ubiquinone and other terpenoid-quinone biosynthesis - Providencia stuartii 2017-45-35.
KEGG pathway ptha00130
Class: Metabolism > Metabolism of cofactors and vitamins

[Modules complete in this genome]
  Menaquinone biosynthesis, chorismate (+ polyprenyl-PP) => menaquinol (M00116)
  Ubiquinone biosynthesis, prokaryotes, chorismate (+ polyprenyl-PP) => ubiquinol (M00117)
  Ubiquinone biosynthesis, O2-independent, prokaryotes, chorismate (+ polyprenyl-PP) => ubiquinol (M00989)
